VYCS01-draft (chinnyy/Gapseq_sponge_MAGs): ubiquinol-6 biosynthesis from 4-hydroxybenzoate (eukaryotic)
Organism: an organism or community that the file does not name
4 reactions and 1 gene.

1. rxn03391 (rxn03391_c0), EC 2.1.1.201
   S-Adenosyl-L-methionine + 2-Hexaprenyl-6-methoxy-1,4-benzoquinone => H+ + S-Adenosyl-homocysteine + 2-Hexaprenyl-3-methyl-6-methoxy-1,4-benzoquinone  (cytosol)
   Genes: contig_1_1296458_1297141
   KEGG R04983; MetaNetX MNXR109269

2. rxn03397_c0, EC 2.1.1.201
   S-Adenosyl-L-methionine + 2-Octaprenyl-6-methoxy-1,4-benzoquinone => H+ + S-Adenosyl-homocysteine + 2-Octaprenyl-3-methyl-6-methoxy-1,4-benzoquinone  (cytosol)
   Genes: contig_1_1296458_1297141
   KEGG R04990; MetaNetX MNXR105158

3. 2-Octaprenyl-6-methoxy-benzoquinol methylase (rxn09039_c0), EC 2.1.1.201
   S-Adenosyl-L-methionine + 2-Octaprenyl-6-methoxy-1,4-benzoquinol => H+ + S-Adenosyl-homocysteine + 2-Octaprenyl3-methyl-6-methoxy- 1,4-benzoquinol  (cytosol)
   Genes: contig_1_1296458_1297141

4. R08774 (rxn15783_c0), EC 2.1.1.201
   S-Adenosyl-L-methionine + 2-Polyprenyl-6-methoxy-1,4-benzoquinone => H+ + S-Adenosyl-homocysteine + 2-Polyprenyl-3-methyl-6-methoxy-1,4-benzoquinone  (cytosol)
   Genes: contig_1_1296458_1297141